A KEGG organism pathway
Organism: Chlamydia trachomatis IU888 (Prokaryotes > Bacteria > Chlamydiota > Chlamydia)
Genes are placed on KEGG's reference pathway by orthology. The organism may not use every step.

Reaction sequence 1 (genes listed for only part of it):
Step 1: Malonyl-[acyl-carrier protein] => Malonyl-[acp] methyl ester. Reaction R09543. No gene is listed for this step.
Step 2: Malonyl-[acp] methyl ester => 3-Ketoglutaryl-[acp] methyl ester. Malonyl-[acp] methyl ester + Malonyl-[acyl-carrier protein] <=> 3-Ketoglutaryl-[acp] methyl ester + CO2 + Acyl-carrier protein (R10115, EC 2.3.1.179). Catalysed by 3-oxoacyl-[acyl-carrier-protein] synthase II: fabF (BN442_7801).
Step 3: 3-Ketoglutaryl-[acp] methyl ester => 3-Hydroxyglutaryl-[acp] methyl ester. 3-Ketoglutaryl-[acp] methyl ester + NADPH + H+ <=> 3-Hydroxyglutaryl-[acp] methyl ester + NADP+ (R10116, EC 1.1.1.100). Catalysed by 3-oxoacyl-[acyl-carrier protein] reductase: fabG (BN442_2371).
Step 4: 3-Hydroxyglutaryl-[acp] methyl ester => Enoylglutaryl-[acp] methyl ester. 3-Hydroxyglutaryl-[acp] methyl ester <=> Enoylglutaryl-[acp] methyl ester + H2O (R10117, EC 4.2.1.59). Catalysed by 3-hydroxyacyl-[acyl-carrier-protein] dehydratase: fabZ (BN442_5401).
Step 5: Enoylglutaryl-[acp] methyl ester => Glutaryl-[acp] methyl ester. Enoylglutaryl-[acp] methyl ester + NADPH + H+ <=> Glutaryl-[acp] methyl ester + NADP+ (R10118, EC 1.3.1.10). Catalysed by enoyl-[acyl-carrier protein] reductase I: fabI (BN442_1051).
Step 6: Glutaryl-[acp] methyl ester => 3-Ketopimeloyl-[acp] methyl ester. Glutaryl-[acp] methyl ester + Malonyl-[acyl-carrier protein] <=> 3-Ketopimeloyl-[acp] methyl ester + CO2 + Acyl-carrier protein (R10119, EC 2.3.1.179). Catalysed by 3-oxoacyl-[acyl-carrier-protein] synthase II: fabF.
Step 7: 3-Ketopimeloyl-[acp] methyl ester => 3-Hydroxypimeloyl-[acp] methyl ester. 3-Ketopimeloyl-[acp] methyl ester + NADPH + H+ <=> 3-Hydroxypimeloyl-[acp] methyl ester + NADP+ (R10120, EC 1.1.1.100). Catalysed by 3-oxoacyl-[acyl-carrier protein] reductase: fabG.
Step 8: 3-Hydroxypimeloyl-[acp] methyl ester => Enoylpimeloyl-[acp] methyl ester. 3-Hydroxypimeloyl-[acp] methyl ester <=> Enoylpimeloyl-[acp] methyl ester + H2O (R10121, EC 4.2.1.59). Catalysed by 3-hydroxyacyl-[acyl-carrier-protein] dehydratase: fabZ.
Step 9: Enoylpimeloyl-[acp] methyl ester => Pimeloyl-[acyl-carrier protein] methyl ester. Enoylpimeloyl-[acp] methyl ester + NADPH + H+ <=> Pimeloyl-[acyl-carrier protein] methyl ester + NADP+ (R10122, EC 1.3.1.10). Catalysed by enoyl-[acyl-carrier protein] reductase I: fabI.
Step 10: Pimeloyl-[acyl-carrier protein] methyl ester => Pimeloyl-[acyl-carrier protein]. Reaction R09725. No gene is listed for this step.

Further reactions:
- Pimeloyl-[acyl-carrier protein] => 8-Amino-7-oxononanoate. Pimeloyl-[acyl-carrier protein] + L-Alanine <=> 8-Amino-7-oxononanoate + Acyl-carrier protein + CO2 (R10124, EC 2.3.1.47). Catalysed by 8-amino-7-oxononanoate synthase: bioF (BN442_7871).
- Pimeloyl-CoA => 8-Amino-7-oxononanoate. Pimeloyl-CoA + L-Alanine <=> 8-Amino-7-oxononanoate + CoA + CO2 (R03210, EC 2.3.1.47). Catalysed by 8-amino-7-oxononanoate synthase: bioF.
- Biotin => Biotinyl-5'-AMP. ATP + Biotin <=> Diphosphate + Biotinyl-5'-AMP (R01074, EC 6.3.4.15). Catalysed by BirA family transcriptional regulator, biotin operon repressor / biotin---[acetyl-CoA-carboxylase] ligase: birA (BN442_7351).
- Biotinyl-5'-AMP => Holo-[carboxylase]. Biotinyl-5'-AMP + Apo-[carboxylase] <=> AMP + Holo-[carboxylase] (R05145, EC 6.3.4.15). Catalysed by BirA family transcriptional regulator, biotin operon repressor / biotin---[acetyl-CoA-carboxylase] ligase: birA.

Name of this pathway: Biotin metabolism - Chlamydia trachomatis IU888
KEGG pathway ctra00780
Class: Metabolism > Metabolism of cofactors and vitamins

Biotin (vitamin H or vitamin B7) is the essential cofactor of biotin-dependent carboxylases, such as pyruvate carboxylase and acetyl-CoA carboxylase. Mammals cannot synthesize biotin, while in bacteria, fungi, and plants it is synthesized from pimelate thioester through different pathways. In E. coli and many organisms, pimelate thioester is derived from malonyl-ACP. The pathway starts with the methylation to malonyl-ACP methyl ester, followed by the fatty acid chain elongation cycle to form pimeloyl-ACP methyl ester, which is then demethylated to form pimeloyl-ACP. Pimeloyl-ACP is converted to biotin through the final four steps in the biotin bicyclic ring assembly, which are conserved among biotin-producing organisms. In B. subtilis, biotin is derived from pimeloyl-ACP formed by oxidative cleavage of long-chain acyl-ACPs. Some bacteria synthesize biotin from pimeloyl-CoA derived from pimelate. Biotin is covalently attached to biotin-dependent carboxylase by biotin protein ligase, also known as holocarboxylase synthase in mammals, to form an active holocarboxylase. After degradation of the biotinylated carboxylase into biocytin, it is further degraded by biotinidase to release free biotin, which is recycled in holocarboxylase synthesis. Biotin is catabolized by beta-oxidation of the valeric acid side chain or oxidation of sulfur in the heterocyclic ring.
